One subsystem of MacPyrAA_SEED_model (natJimenez/eukaryo_methods), a genome-scale metabolic model of an organism or community that the file does not name: 3 reactions and 1 gene.
The model file names no subsystems; reactions are grouped by the subsystem or pathway that their identifiers have in BiGG, VMH, KEGG or MetaCyc, so a group may be only a fragment of its pathway.

1. RXN-91, EC 2.4.1.-
   UDP-glucose + Ferulaldehyde ⇌ UDP + 2-methoxy-4-[(1E)-3-oxoprop-1-en-1-yl]phenyl beta-D-glucopyranoside  (cytosol_0)
   Genes: 1176235.e_gw1.27.20.1

2. RXN-92, EC 2.4.1.-
   UDP-glucose + Sinapaldehyde ⇌ UDP + (E)-sinapaldehyde glucopyranoside  (cytosol_0)
   Genes: 1176235.e_gw1.27.20.1

3. RXN-95, EC 2.4.1.-
   UDP-glucose + Dihydroconiferyl alcohol ⇌ UDP + dihydroconiferyl alcohol glucoside  (cytosol_0)
   Genes: 1176235.e_gw1.27.20.1

Subsystem: monolignol glucosides biosynthesis